Glycerolipid metabolism in Ralstonia pickettii (strain 12J)
Subsystem of Path2Models BMID000000141919, a genome-scale metabolic model of Ralstonia pickettii (strain 12J). It holds 12 reactions and 16 genes.
The model assigns no subsystems; reactions are grouped by the KEGG pathway of their KEGG reaction, so a group may be only a fragment of its pathway. Arrows are two-way because the pipeline did not curate directions.

1. triacylglycerol acylhydrolase (MNXR32817_i), EC 3.1.1.3, 3.1.1.34, 3.1.1.79
   H2O + a triacylglycerol <=> H(+) + 1,2-diacyl-sn-glycerol + fatty acid anion  (intracellular)
   Genes: Rpic_0739 or MetaCyc_GH94_743_MONOMER or MetaCyc_GH94_4820_MONOMER

2. 1,2-diacyl-sn-glycerol acylhydrolase (MNXR26420_i), EC 3.1.1.-, 3.1.1.3, 3.1.1.79
   H2O + 1,2-diacyl-sn-glycerol <=> H(+) + a monoacylglycerol + fatty acid anion  (intracellular)
   Genes: Rpic_0739

3. 1-acylglycerol acylhydrolase (MNXR26352_i), EC 3.1.1.23, 3.1.1.79
   H2O + a monoacylglycerol <=> H(+) + fatty acid anion + alditol  (intracellular)

4. ATP:glycerol 3-phosphotransferase (MNXR2771_i), EC 2.7.1.30
   H(+) + sn-glycerol 3-phosphate(2-) + ADP <=> ATP + alditol  (intracellular)
   Genes: Rpic_3334 or MetaCyc_GH94_3389_MONOMER

5. sn-glycerol-3-phosphate phosphohydrolase (MNXR2452_i), EC 3.1.3.21
   H2O + sn-glycerol 3-phosphate(2-) <=> alditol + phosphate  (intracellular)
   Genes: Rpic_3334

6. ATP:1,2-diacylglycerol 3-phosphotransferase (MNXR1417_i), EC 2.7.1.107
   H(+) + a 1,2-diacylglycerol-3-phosphate + ADP <=> ATP + 1,2-diacyl-sn-glycerol  (intracellular)
   Genes: Rpic_2236 or MetaCyc_GH94_2267_MONOMER

7. 1,2-diacyl-sn-glycerol 3-phosphate phosphohydrolase (MNXR4097_i), EC 3.1.3.4, 3.1.3.81
   1,2-diacyl-sn-glycerol + phosphate <=> a 1,2-diacylglycerol-3-phosphate + H2O  (intracellular)
   Genes: Rpic_2236

8. acyl-CoA:1-acyl-sn-glycerol-3-phosphate 2-O-acyltransferase (MNXR7806_i), EC 2.3.1.51
   a 1,2-diacylglycerol-3-phosphate + CoA <=> 1-acyl-sn-glycerol 3-phosphate + acyl-CoA  (intracellular)
   Genes: Rpic_0398 or Rpic_0624

9. acyl-CoA:sn-glycerol-3-phosphate 1-O-acyltransferase (MNXR6027_i), EC 2.3.1.15
   CoA + 1-acyl-sn-glycerol 3-phosphate <=> acyl-CoA + sn-glycerol 3-phosphate(2-)  (intracellular)
   Genes: Rpic_0914 or Rpic_2823 or MetaCyc_GH94_920_MONOMER or MetaCyc_GH94_2862_MONOMER

10. acyl-CoA:1,2-diacyl-sn-glycerol O-acyltransferase (MNXR5828_i), EC 2.3.1.20
   CoA + a triacylglycerol <=> acyl-CoA + 1,2-diacyl-sn-glycerol  (intracellular)
   Genes: Rpic_0739

11. D-Glyceraldehyde:NAD+ oxidoreductase (MNXR2740_i), EC 1.2.1.3
   H2O + D-glyceraldehyde + NAD(+) <=> 2 H(+) + NADH(2-) + D-glycerate  (intracellular)
   Genes: Rpic_2498 or Rpic_2566

12. ATP:(R)-glycerate 3-phosphotransferase (MNXR2756_i), EC 2.7.1.31
   H(+) + 3-phospho-D-glycerate + ADP <=> D-glycerate + ATP  (intracellular)
   Genes: MetaCyc_GH94_3538_MONOMER

Genes: Rpic_0739, MetaCyc_GH94_743_MONOMER, MetaCyc_GH94_4820_MONOMER, Rpic_0398, Rpic_0624, Rpic_0914, Rpic_2823, MetaCyc_GH94_920_MONOMER, MetaCyc_GH94_2862_MONOMER, Rpic_3334, MetaCyc_GH94_3389_MONOMER, Rpic_2498, Rpic_2566, Rpic_2236, MetaCyc_GH94_2267_MONOMER, MetaCyc_GH94_3538_MONOMER